KBase model GCF_000767615.3: Transport
Organism: Pandoraea pnomenusa
61 reactions and 79 genes.
The model file names no subsystems; reactions are grouped by the subsystem or pathway that their identifiers have in BiGG, VMH, KEGG or MetaCyc, so a group may be only a fragment of its pathway.

- H+ [extracellular space] + Fumarate [extracellular space] ⇌ H+ [cytosol] + Fumarate [cytosol]. Transport of dicarboxylates, extracellular (EC 2.A.56.-.-), encoded by (LV28_RS30055 and LV28_RS33825 and LV28_RS42755) or LV28_RS32130.
- Succinate [extracellular space] + H+ [extracellular space] ⇌ Succinate [cytosol] + H+ [cytosol]. Transport of succinate, extracellular (EC 2.A.56.-.-), encoded by (LV28_RS30055 and LV28_RS33825 and LV28_RS42755) or LV28_RS32130.
- H2O [cytosol] + ATP [cytosol] + L-methionine R-oxide [extracellular space] → ADP [cytosol] + Phosphate [cytosol] + H+ [cytosol] + L-methionine R-oxide [cytosol]. L-methionine R-oxide transport via ABC system, encoded by LV28_RS42590 and LV28_RS33010 and LV28_RS42595.
- H2O [cytosol] + ATP [cytosol] + Pb [cytosol] → ADP [cytosol] + Phosphate [cytosol] + H+ [cytosol] + Pb [extracellular space]. Lead (Pb+2) ABC transporter, encoded by LV28_RS36890 and LV28_RS36330 and LV28_RS31840.
- H2O [cytosol] + ATP [cytosol] + L-alanylglycine [extracellular space] → ADP [cytosol] + Phosphate [cytosol] + H+ [cytosol] + L-alanylglycine [cytosol]. oligopeptide-transporting ATPase (EC 3.6.3.23, 3.A.1.5.-), encoded by LV28_RS38780 or LV28_RS42960 or (LV28_RS26440 and LV28_RS32975 and LV28_RS40820 and LV28_RS47015) or (LV28_RS26460 and LV28_RS30415).
- H2O [cytosol] + ATP [cytosol] + ala-L-Thr-L [extracellular space] → ADP [cytosol] + Phosphate [cytosol] + H+ [cytosol] + ala-L-Thr-L [cytosol]. Dipeptide transport via ABC system (ala-thr) (EC 3.A.1.5.-), encoded by LV28_RS38780 or LV28_RS42960 or (LV28_RS26440 and LV28_RS32975 and LV28_RS40820 and LV28_RS47015) or (LV28_RS26460 and LV28_RS30415).
- PPi [cytosol] + H+ [cytosol] → PPi [extracellular space] + H+ [extracellular space]. phosphate ABC transporter permease protein, encoded by LV28_RS37490.
- H2O [cytosol] + ATP [cytosol] + ala-L-glu-L [extracellular space] → ADP [cytosol] + Phosphate [cytosol] + H+ [cytosol] + ala-L-glu-L [cytosol]. Dipeptide transport via ABC system (ala-glu) (EC 3.A.1.5.-), encoded by LV28_RS38780 or LV28_RS42960 or (LV28_RS26440 and LV28_RS32975 and LV28_RS40820 and LV28_RS47015) or (LV28_RS26460 and LV28_RS30415).
- Phosphoenolpyruvate [cytosol] + Salicin [extracellular space] ⇌ Pyruvate [cytosol] + Salicin-6P [cytosol]. salicin transport via PEP:Pyr PTS, encoded by LV28_RS45955.
- H2O [cytosol] + ATP [cytosol] + Cys-Gly [extracellular space] → ADP [cytosol] + Phosphate [cytosol] + H+ [cytosol] + Cys-Gly [cytosol]. oligopeptide-transporting ATPase (EC 3.6.3.23, 3.A.1.5.-), encoded by LV28_RS38780 or LV28_RS42960 or (LV28_RS26440 and LV28_RS32975 and LV28_RS40820 and LV28_RS47015) or (LV28_RS26460 and LV28_RS30415).
- (R)-3-Hydroxybutanoate [extracellular space] ⇌ (R)-3-Hydroxybutanoate [cytosol]. transport of (r)-3-hydroxybutanoate [extraorganism-cytosol](passive), encoded by LV28_RS45075 and LV28_RS41355.
- NH3 [extracellular space] ⇌ NH3 [cytosol]. Ammonia transport via diffusion, encoded by LV28_RS45985 and LV28_RS40935.
- H2O [cytosol] + ATP [cytosol] + hexanesulfonate [extracellular space] → ADP [cytosol] + Phosphate [cytosol] + H+ [cytosol] + hexanesulfonate [cytosol]. hexanesulfonate transport via ABC system, encoded by LV28_RS29165 and LV28_RS46045.
- H2O [cytosol] + ATP [cytosol] + Gly-Met [extracellular space] → ADP [cytosol] + Phosphate [cytosol] + H+ [cytosol] + Gly-Met [cytosol]. oligopeptide-transporting ATPase (EC 3.6.3.23, 3.A.1.5.-), encoded by LV28_RS38780 or LV28_RS42960 or (LV28_RS26440 and LV28_RS32975 and LV28_RS40820 and LV28_RS47015) or (LV28_RS26460 and LV28_RS30415).
- H+ [extracellular space] + GABA [extracellular space] ⇌ H+ [cytosol] + GABA [cytosol]. Proline-specific permease, encoded by LV28_RS44750.
- 0.5 O2 [cytosol] + 2.5 H+ [cytosol] + Ubiquinol-8 [cytosol] → H2O [cytosol] + 2.5 H+ [extracellular space] + Ubiquinone-8 [cytosol]. cytochrome oxidase bo3 (ubiquinol-8: 2.5 protons), encoded by (LV28_RS42975 and LV28_RS31395) or (LV28_RS31405 and LV28_RS42985 and LV28_RS41245) or (LV28_RS42990 and LV28_RS41240 and LV28_RS31410) or (LV28_RS31400 and LV28_RS41250 and LV28_RS42980) or (LV28_RS45780 and LV28_RS45775 and LV28_RS33115 and LV28_RS33120) or LV28_RS39015 or (LV28_RS26085 and LV28_RS26080).
- H2O [cytosol] + ATP [cytosol] + ala-L-asp-L [extracellular space] → ADP [cytosol] + Phosphate [cytosol] + H+ [cytosol] + ala-L-asp-L [cytosol]. oligopeptide-transporting ATPase (EC 3.6.3.23, 3.A.1.5.-), encoded by LV28_RS38780 or LV28_RS42960 or (LV28_RS26440 and LV28_RS32975 and LV28_RS40820 and LV28_RS47015) or (LV28_RS26460 and LV28_RS30415).
- H2O [cytosol] + ATP [cytosol] + Gly-Phe [extracellular space] → ADP [cytosol] + Phosphate [cytosol] + H+ [cytosol] + Gly-Phe [cytosol]. Gly-Phe ABC transporters (EC 3.A.1.5.-), encoded by LV28_RS38780 or LV28_RS42960 or (LV28_RS26440 and LV28_RS32975 and LV28_RS40820 and LV28_RS47015) or (LV28_RS26460 and LV28_RS30415).
- H2O [cytosol] + ATP [cytosol] + Ferrichrome [extracellular space] → ADP [cytosol] + Phosphate [cytosol] + H+ [cytosol] + Ferrichrome [cytosol]. ferrichrome transport via ABC system, encoded by LV28_RS40465 and LV28_RS40475.
- H2O [cytosol] + ATP [cytosol] + Gly-Cys [extracellular space] → ADP [cytosol] + Phosphate [cytosol] + H+ [cytosol] + Gly-Cys [cytosol]. Gly-Cys ABC transporters (EC 3.A.1.5.-), encoded by LV28_RS38780 or LV28_RS42960 or (LV28_RS26440 and LV28_RS32975 and LV28_RS40820 and LV28_RS47015) or (LV28_RS26460 and LV28_RS30415).
- H+ [extracellular space] + XAN [extracellular space] ⇌ H+ [cytosol] + XAN [cytosol]. Xanthine ion-coupled transport (EC 2.A.40.-.-), encoded by LV28_RS31890 and LV28_RS36965.
- H2O [cytosol] + ATP [cytosol] + Gly-Gln [extracellular space] → ADP [cytosol] + Phosphate [cytosol] + H+ [cytosol] + Gly-Gln [cytosol]. oligopeptide-transporting ATPase (EC 3.6.3.23, 3.A.1.5.-), encoded by LV28_RS38780 or LV28_RS42960 or (LV28_RS26440 and LV28_RS32975 and LV28_RS40820 and LV28_RS47015) or (LV28_RS26460 and LV28_RS30415).
- H2O [cytosol] + ATP [cytosol] + Vitamin B12r [extracellular space] → ADP [cytosol] + Phosphate [cytosol] + H+ [cytosol] + Vitamin B12r [cytosol]. ATP phosphohydrolase (vitamin B12-importing) (EC 3.6.3.33), encoded by LV28_RS41805.
- H+ [extracellular space] + D-Galactonate [extracellular space] ⇌ H+ [cytosol] + D-Galactonate [cytosol]. D-galactonate transport via proton symport, reversible, encoded by LV28_RS32895.
- Phosphate [cytosol] + H+ [cytosol] → Phosphate [extracellular space] + H+ [extracellular space]. Inorganic phosphate transporter (EC 2.A.20.-.-), encoded by LV28_RS37490.
- L-Alanine [extracellular space] + Na+ [extracellular space] ⇌ L-Alanine [cytosol] + Na+ [cytosol]. Alanine-Sodium symporter, encoded by LV28_RS24835.
- L-Tryptophan [extracellular space] + H+ [extracellular space] ⇌ L-Tryptophan [cytosol] + H+ [cytosol]. L-tryptophan transport in via proton symport (EC 2.A.3.1.-), encoded by LV28_RS44970.
- H2O [cytosol] + ATP [cytosol] + Gly-Tyr [extracellular space] → ADP [cytosol] + Phosphate [cytosol] + H+ [cytosol] + Gly-Tyr [cytosol]. Gly-Try ABC transporters (EC 3.A.1.5.-), encoded by LV28_RS38780 or LV28_RS42960 or (LV28_RS26440 and LV28_RS32975 and LV28_RS40820 and LV28_RS47015) or (LV28_RS26460 and LV28_RS30415).
- H+ [extracellular space] + D-Glucarate [extracellular space] ⇌ H+ [cytosol] + D-Glucarate [cytosol]. D-glucarate transport via proton symport, reversible (EC 2.A.3.1.-), encoded by LV28_RS42220.
- Co2+ [cytosol] ⇌ Co2+ [extracellular space]. cobalt transport in/out via permease (no H+), encoded by LV28_RS27370 and LV28_RS35050 and LV28_RS29650.
- H2O [cytosol] + ATP [cytosol] + L-Methionine S-oxide [extracellular space] → ADP [cytosol] + Phosphate [cytosol] + H+ [cytosol] + L-Methionine S-oxide [cytosol]. L-methionine S-oxide transport via ABC system, encoded by LV28_RS42590 and LV28_RS33010 and LV28_RS42595.
- Cl- [cytosol] ⇌ Cl- [extracellular space]. chlorideion transport out via diffusion, encoded by LV28_RS07255 and LV28_RS42800 and LV28_RS32605 and LV28_RS46705.
- H2O [cytosol] + ATP [cytosol] + Ala-Leu [extracellular space] → ADP [cytosol] + Phosphate [cytosol] + H+ [cytosol] + Ala-Leu [cytosol]. oligopeptide-transporting ATPase (EC 3.6.3.23, 3.A.1.5.-), encoded by LV28_RS38780 or LV28_RS42960 or (LV28_RS26440 and LV28_RS32975 and LV28_RS40820 and LV28_RS47015) or (LV28_RS26460 and LV28_RS30415).
- H2O [cytosol] + ATP [cytosol] + Nitrate [extracellular space] → ADP [cytosol] + Phosphate [cytosol] + H+ [cytosol] + Nitrate [cytosol]. nitrate-transporting ATPase (EC 3.6.3.26, 7.3.2.e), encoded by LV28_RS29160 and LV28_RS35480 and LV28_RS24760.
- H+ [extracellular space] + Nitrate [extracellular space] ⇌ H+ [cytosol] + Nitrate [cytosol]. nitrate transport in via proton symport, encoded by LV28_RS33130 and LV28_RS43610 and LV28_RS26530 and LV28_RS26415.
- H2O [cytosol] + ATP [cytosol] + L-Cysteate [extracellular space] → ADP [cytosol] + Phosphate [cytosol] + H+ [cytosol] + L-Cysteate [cytosol]. cysteate transport via ABC system, encoded by LV28_RS29165 and LV28_RS46045.
- H2O [cytosol] + ATP [cytosol] + gly-asp-L [extracellular space] → ADP [cytosol] + Phosphate [cytosol] + H+ [cytosol] + gly-asp-L [cytosol]. oligopeptide-transporting ATPase (EC 3.6.3.23), encoded by LV28_RS38780 or LV28_RS42960 or (LV28_RS26440 and LV28_RS32975 and LV28_RS40820 and LV28_RS47015) or (LV28_RS26460 and LV28_RS30415).
- H2O [cytosol] + ATP [cytosol] + MOPS [extracellular space] → ADP [cytosol] + Phosphate [cytosol] + H+ [cytosol] + MOPS [cytosol]. MOPS transport via ABC system, encoded by LV28_RS29165 and LV28_RS46045.
- H+ [extracellular space] + HYXN [extracellular space] ⇌ H+ [cytosol] + HYXN [cytosol]. Hypoxanthine ion-coupled transport, encoded by LV28_RS31965 and LV28_RS31770.
- H2O [cytosol] + ATP [cytosol] + gly-pro-L [extracellular space] → ADP [cytosol] + Phosphate [cytosol] + H+ [cytosol] + gly-pro-L [cytosol]. Dipeptide transport via ABC system (gly-pro-L) (EC 3.A.1.5.-), encoded by LV28_RS38780 or LV28_RS42960 or (LV28_RS26440 and LV28_RS32975 and LV28_RS40820 and LV28_RS47015) or (LV28_RS26460 and LV28_RS30415).
- 0.5 O2 [cytosol] + 6 H+ [cytosol] + 2 Cytochrome c2+ [cytosol] ⇌ H2O [cytosol] + 4 H+ [extracellular space] + 2 Cytochrome c3+ [cytosol]. cytochrome-c oxidase (H+/e- = 2) (EC 1.9.3.1), encoded by LV28_RS45820 and LV28_RS45840 and LV28_RS45835.
- H2O [cytosol] + ATP [cytosol] + Gly-Leu [extracellular space] → ADP [cytosol] + Phosphate [cytosol] + H+ [cytosol] + Gly-Leu [cytosol]. Gly-Leu ABC transporters (EC 3.A.1.5.-), encoded by LV28_RS38780 or LV28_RS42960 or (LV28_RS26440 and LV28_RS32975 and LV28_RS40820 and LV28_RS47015) or (LV28_RS26460 and LV28_RS30415).
- H+ [extracellular space] + L-Tyrosine [extracellular space] ⇌ H+ [cytosol] + L-Tyrosine [cytosol]. TYRt6 (EC 2.A.3.1.-), encoded by LV28_RS44970.
- O2 [extracellular space] ⇌ O2 [cytosol]. O2 transport via diffusion, no gene assigned.
- H2O [cytosol] + ATP [cytosol] + Vitamin B12 [extracellular space] → ADP [cytosol] + Phosphate [cytosol] + H+ [cytosol] + Vitamin B12 [cytosol]. Vitamin ABC transport, encoded by LV28_RS41805.
- H2O [cytosol] + ATP [cytosol] + gly-glu-L [extracellular space] → ADP [cytosol] + Phosphate [cytosol] + H+ [cytosol] + gly-glu-L [cytosol]. Dipeptide transport via ABC system (gly-glu), encoded by LV28_RS38780 or LV28_RS42960 or (LV28_RS26440 and LV28_RS32975 and LV28_RS40820 and LV28_RS47015) or (LV28_RS26460 and LV28_RS30415).
- H2O [cytosol] + ATP [cytosol] + Ala-Gln [extracellular space] → ADP [cytosol] + Phosphate [cytosol] + H+ [cytosol] + Ala-Gln [cytosol]. oligopeptide-transporting ATPase (EC 3.6.3.23, 3.A.1.5.-), encoded by LV28_RS38780 or LV28_RS42960 or (LV28_RS26440 and LV28_RS32975 and LV28_RS40820 and LV28_RS47015) or (LV28_RS26460 and LV28_RS30415).
- H+ [extracellular space] + Uracil [extracellular space] ⇌ H+ [cytosol] + Uracil [cytosol]. Uracil permease (EC 2.A.40.-.-), encoded by LV28_RS25225.
- H2O [cytosol] + ATP [cytosol] + met-L-ala-L [extracellular space] → ADP [cytosol] + Phosphate [cytosol] + H+ [cytosol] + met-L-ala-L [cytosol]. Dipeptide transport via ABC system (met-ala) (EC 3.A.1.5.-), encoded by LV28_RS38780 or LV28_RS42960 or (LV28_RS26440 and LV28_RS32975 and LV28_RS40820 and LV28_RS47015) or (LV28_RS26460 and LV28_RS30415).
- H2O [cytosol] + ATP [cytosol] + gly-asn-L [extracellular space] → ADP [cytosol] + Phosphate [cytosol] + H+ [cytosol] + gly-asn-L [cytosol]. Dipeptide transport via ABC system (gly-asn) (EC 3.A.1.5.-), encoded by LV28_RS38780 or LV28_RS42960 or (LV28_RS26440 and LV28_RS32975 and LV28_RS40820 and LV28_RS47015) or (LV28_RS26460 and LV28_RS30415).
- H2O [cytosol] + ATP [cytosol] + Ala-His [extracellular space] → ADP [cytosol] + Phosphate [cytosol] + H+ [cytosol] + Ala-His [cytosol]. oligopeptide-transporting ATPase (EC 3.6.3.23, 3.A.1.5.-), encoded by LV28_RS38780 or LV28_RS42960 or (LV28_RS26440 and LV28_RS32975 and LV28_RS40820 and LV28_RS47015) or (LV28_RS26460 and LV28_RS30415).
- L-Phenylalanine [extracellular space] + H+ [extracellular space] ⇌ L-Phenylalanine [cytosol] + H+ [cytosol]. PHEt6 (EC 2.A.3.1.-), encoded by LV28_RS44970 and LV28_RS35515.
- H+ [extracellular space] + L-Malate [extracellular space] ⇌ H+ [cytosol] + L-Malate [cytosol]. Maltose permease MAL31 (EC 2.A.56.-.-), encoded by LV28_RS32130.
- CO2 [extracellular space] ⇌ CO2 [cytosol]. CO2 transporter via diffusion, no gene assigned.
- 4-Hydroxy-benzylalcohol [cytosol] → 4-Hydroxy-benzylalcohol [extracellular space]. transport of 4-hydroxybenzyl alcohol [extraorganism-cytosol](passive), no gene assigned.
- H2O [cytosol] + ATP [cytosol] + Cu2+ [extracellular space] → ADP [cytosol] + Phosphate [cytosol] + Cu2+ [cytosol] + H+ [cytosol]. Copper transport via ABC system, encoded by LV28_RS36890 and LV28_RS36330 and LV28_RS31840.
- H2O [cytosol] + ATP [cytosol] + Cu2+ [cytosol] → ADP [cytosol] + Phosphate [cytosol] + Cu2+ [extracellular space] + H+ [cytosol]. Copper-transporting ATPase (EC 3.6.3.-, 3.6.3.4, 3.A.3.-.-), encoded by LV28_RS36890 and LV28_RS36330 and LV28_RS31840.
- H2O [cytosol] + ATP [cytosol] + Mg [extracellular space] → ADP [cytosol] + Phosphate [cytosol] + H+ [cytosol] + Mg [cytosol]. Mg2+-importing ATPase (EC 3.6.3.2, 7.2.2.m), no gene assigned.
- Mg [cytosol] ⇌ Mg [extracellular space]. magnesium transport in/out via permease (no H+) (EC 1.A.35.-.-), encoded by LV28_RS27370 and LV28_RS35050 and LV28_RS29650.
- L-Proline [cytosol] ⇌ L-Proline [extracellular space]. EX_pro_L_e, encoded by LV28_RS43385 and LV28_RS44640 and LV28_RS33355 and LV28_RS46300.
- H+ [extracellular space] + L-Proline [extracellular space] ⇌ H+ [cytosol] + L-Proline [cytosol]. L-proline transport in via proton symport, encoded by LV28_RS43385 and LV28_RS46300 and LV28_RS44640 and LV28_RS33355.

Genes: LV28_RS30055, LV28_RS33825, LV28_RS42755, LV28_RS32130, LV28_RS42590, LV28_RS33010, LV28_RS42595, LV28_RS36890, LV28_RS36330, LV28_RS31840, LV28_RS38780, LV28_RS42960, LV28_RS26440, LV28_RS32975, LV28_RS40820, LV28_RS47015, LV28_RS26460, LV28_RS30415, LV28_RS37490, LV28_RS45955, LV28_RS45075, LV28_RS41355, LV28_RS45985, LV28_RS40935, LV28_RS29165, LV28_RS46045, LV28_RS44750, LV28_RS42975, LV28_RS31395, LV28_RS31405, LV28_RS42985, LV28_RS41245, LV28_RS42990, LV28_RS41240, LV28_RS31410, LV28_RS31400, LV28_RS41250, LV28_RS42980, LV28_RS45780, LV28_RS45775, LV28_RS33115, LV28_RS33120, LV28_RS39015, LV28_RS26085, LV28_RS26080, LV28_RS40465, LV28_RS40475, LV28_RS31890, LV28_RS36965, LV28_RS41805, LV28_RS32895, LV28_RS24835, LV28_RS44970, LV28_RS43385, LV28_RS44640, LV28_RS33355, LV28_RS46300, LV28_RS42220, LV28_RS27370, LV28_RS35050, LV28_RS29650, LV28_RS07255, LV28_RS42800, LV28_RS32605, LV28_RS46705, LV28_RS29160, LV28_RS35480, LV28_RS24760, LV28_RS33130, LV28_RS43610, LV28_RS26530, LV28_RS26415, LV28_RS31965, LV28_RS31770, LV28_RS45820, LV28_RS45840, LV28_RS45835, LV28_RS25225, LV28_RS35515